Pathway: Metabolic pathways - Pluralibacter gergoviae (part 2 of 11)
KEGG pathway pge01100
Organism: Pluralibacter gergoviae (Prokaryotes > Bacteria > Enterobacteria > Pluralibacter)
Derived from the reference map by orthology, which does not show that the pathway is active here.

## De novo purine biosynthesis, PRPP + glutamine => IMP (module M00048, complete in this genome)
Step 8: 1-(5-Phospho-D-ribosyl)-5-amino-4-imidazolecarboxylate <=> 1-(5'-Phosphoribosyl)-5-amino-4-(N-succinocarboxamide)-imidazole. ATP + 1-(5-Phospho-D-ribosyl)-5-amino-4-imidazolecarboxylate + L-Aspartate <=> ADP + Orthophosphate + 1-(5'-Phosphoribosyl)-5-amino-4-(N-succinocarboxamide)-imidazole (R04591, EC 6.3.2.6). Catalysed by phosphoribosylaminoimidazole-succinocarboxamide synthase: LG71_11200.
Step 9: 1-(5'-Phosphoribosyl)-5-amino-4-(N-succinocarboxamide)-imidazole <=> 1-(5'-Phosphoribosyl)-5-amino-4-imidazolecarboxamide. 1-(5'-Phosphoribosyl)-5-amino-4-(N-succinocarboxamide)-imidazole <=> Fumarate + 1-(5'-Phosphoribosyl)-5-amino-4-imidazolecarboxamide (R04559, EC 4.3.2.2). Catalysed by adenylosuccinate lyase: LG71_18725.
Step 10: 1-(5'-Phosphoribosyl)-5-amino-4-imidazolecarboxamide <=> 1-(5'-Phosphoribosyl)-5-formamido-4-imidazolecarboxamide. 10-Formyltetrahydrofolate + 1-(5'-Phosphoribosyl)-5-amino-4-imidazolecarboxamide <=> Tetrahydrofolate + 1-(5'-Phosphoribosyl)-5-formamido-4-imidazolecarboxamide (R04560, EC 2.1.2.3). Catalysed by phosphoribosylaminoimidazolecarboxamide formyltransferase / IMP cyclohydrolase: purH (LG71_01530).
Step 11: 1-(5'-Phosphoribosyl)-5-formamido-4-imidazolecarboxamide <=> IMP. IMP + H2O <=> 1-(5'-Phosphoribosyl)-5-formamido-4-imidazolecarboxamide (R01127, EC 3.5.4.10). Catalysed by phosphoribosylaminoimidazolecarboxamide formyltransferase / IMP cyclohydrolase: purH.

## Methionine salvage pathway (module M00034, complete in this genome)
Step 1: L-Methionine <=> S-Adenosyl-L-methionine. Orthophosphate + Diphosphate + S-Adenosyl-L-methionine <=> ATP + L-Methionine + H2O (R00177, EC 2.5.1.6). Catalysed by S-adenosylmethionine synthetase: LG71_08670.
Step 2: S-Adenosyl-L-methionine <=> S-Adenosylmethioninamine. S-Adenosyl-L-methionine + H+ <=> S-Adenosylmethioninamine + CO2 (R00178, EC 4.1.1.50). Catalysed by S-adenosylmethionine decarboxylase: LG71_24450.
Step 3: S-Adenosylmethioninamine <=> 5'-Methylthioadenosine. S-Adenosylmethioninamine + Putrescine <=> 5'-Methylthioadenosine + Spermidine (R01920, EC 2.5.1.16). Catalysed by spermidine synthase: LG71_24445.
Step 4: 5'-Methylthioadenosine <=> 5-Methylthio-D-ribose. 5'-Methylthioadenosine + H2O <=> Adenine + 5-Methylthio-D-ribose (R01401, EC 3.2.2.9). Catalysed by adenosylhomocysteine nucleosidase: LG71_24265.
Step 5: 5-Methylthio-D-ribose <=> S-Methyl-5-thio-D-ribose 1-phosphate. ATP + 5-Methylthio-D-ribose <=> ADP + S-Methyl-5-thio-D-ribose 1-phosphate (R04143, EC 2.7.1.100). Catalysed by 5-methylthioribose kinase: LG71_21905.
- Alternative to steps 4-5: 5'-Methylthioadenosine <=> S-Methyl-5-thio-D-ribose 1-phosphate. 5'-Methylthioadenosine + Orthophosphate <=> Adenine + S-Methyl-5-thio-D-ribose 1-phosphate (R01402, EC 2.4.2.28). Catalysed by purine-nucleoside/S-methyl-5'-thioadenosine phosphorylase / adenosine deaminase: LG71_10590, LG71_15490.
Step 6: S-Methyl-5-thio-D-ribose 1-phosphate <=> S-Methyl-5-thio-D-ribulose 1-phosphate (R04420, EC 5.3.1.23). Catalysed by methylthioribose-1-phosphate isomerase: LG71_21900.
Step 7: S-Methyl-5-thio-D-ribulose 1-phosphate <=> 2,3-Diketo-5-methylthiopentyl-1-phosphate. S-Methyl-5-thio-D-ribulose 1-phosphate <=> 2,3-Diketo-5-methylthiopentyl-1-phosphate + H2O (R07392, EC 4.2.1.109). Catalysed by methylthioribulose-1-phosphate dehydratase: LG71_21880.
Step 8: 2,3-Diketo-5-methylthiopentyl-1-phosphate <=> 2-Hydroxy-3-keto-5-methylthiopentenyl-1-phosphate. Reaction R07393. No gene is listed for this step.
Step 9: 2-Hydroxy-3-keto-5-methylthiopentenyl-1-phosphate <=> 1,2-Dihydroxy-5-(methylthio)pent-1-en-3-one. 2-Hydroxy-3-keto-5-methylthiopentenyl-1-phosphate + H2O <=> 1,2-Dihydroxy-5-(methylthio)pent-1-en-3-one + Orthophosphate (R07394, EC 3.1.3.87). Catalysed by 2-hydroxy-3-keto-5-methylthiopentenyl-1-phosphate phosphatase: LG71_26585.
- Alternative to steps 8-9: 2,3-Diketo-5-methylthiopentyl-1-phosphate <=> 1,2-Dihydroxy-5-(methylthio)pent-1-en-3-one. 2,3-Diketo-5-methylthiopentyl-1-phosphate + H2O <=> 1,2-Dihydroxy-5-(methylthio)pent-1-en-3-one + Orthophosphate (R07395, EC 3.1.3.77). Catalysed by enolase-phosphatase E1: LG71_21885.
Step 10: 1,2-Dihydroxy-5-(methylthio)pent-1-en-3-one <=> 4-Methylthio-2-oxobutanoic acid. 1,2-Dihydroxy-5-(methylthio)pent-1-en-3-one + Oxygen <=> 4-Methylthio-2-oxobutanoic acid + Formate (R07364, EC 1.13.11.54). Catalysed by 1,2-dihydroxy-3-keto-5-methylthiopentene dioxygenase: LG71_21890.
Step 11: 4-Methylthio-2-oxobutanoic acid <=> L-Methionine. 4-Methylthio-2-oxobutanoic acid + L-Glutamate <=> L-Methionine + 2-Oxoglutarate (R07396, EC 2.6.1.57). Catalysed by aromatic-amino-acid transaminase: LG71_05595.

## Pentose phosphate pathway (Pentose phosphate cycle) (module M00004, complete in this genome)
Step 1: beta-D-Glucose 6-phosphate <=> D-Glucono-1,5-lactone 6-phosphate. beta-D-Glucose 6-phosphate + NADP+ <=> D-Glucono-1,5-lactone 6-phosphate + NADPH + H+ (R02736, EC 1.1.1.363, 1.1.1.49). Catalysed by glucose-6-phosphate 1-dehydrogenase: LG71_14510. Alternatively: beta-D-Glucose 6-phosphate + NAD+ <=> D-Glucono-1,5-lactone 6-phosphate + NADH + H+ (R10907, EC 1.1.1.363). Catalysed by glucose-6-phosphate 1-dehydrogenase: LG71_14510.
Step 2: D-Glucono-1,5-lactone 6-phosphate <=> 6-Phospho-D-gluconate. D-Glucono-1,5-lactone 6-phosphate + H2O <=> 6-Phospho-D-gluconate (R02035, EC 3.1.1.31). Catalysed by 6-phosphogluconolactonase: LG71_00170, LG71_21040.
Step 3: 6-Phospho-D-gluconate <=> D-Ribulose 5-phosphate. 6-Phospho-D-gluconate + NADP+ <=> D-Ribulose 5-phosphate + CO2 + NADPH + H+ (R01528, EC 1.1.1.44). Catalysed by 6-phosphogluconate dehydrogenase: LG71_13005. Alternatively: 6-Phospho-D-gluconate + NAD+ <=> D-Ribulose 5-phosphate + CO2 + NADH + H+ (R10221, EC 1.1.1.343). Catalysed by 6-phosphogluconate dehydrogenase: LG71_13005.
Step 4: D-Ribulose 5-phosphate <=> D-Xylulose 5-phosphate (R01529, EC 5.1.3.1). Catalysed by ribulose-phosphate 3-epimerase: LG71_02865.
Step 5: From the product of step 3: D-Ribulose 5-phosphate <=> D-Ribose 5-phosphate. D-Ribose 5-phosphate <=> D-Ribulose 5-phosphate (R01056, EC 5.3.1.6). Catalysed by ribose 5-phosphate isomerase A: LG71_08735.
Step 6: D-Ribose 5-phosphate + D-Xylulose 5-phosphate <=> Sedoheptulose 7-phosphate + D-Glyceraldehyde 3-phosphate. Sedoheptulose 7-phosphate + D-Glyceraldehyde 3-phosphate <=> D-Ribose 5-phosphate + D-Xylulose 5-phosphate (R01641, EC 2.2.1.1). Catalysed by transketolase: LG71_08695, LG71_11245, LG71_11805, LG71_11810.
Step 7: Sedoheptulose 7-phosphate + D-Glyceraldehyde 3-phosphate <=> D-Erythrose 4-phosphate + D-Fructose 6-phosphate (R08575, EC 2.2.1.2). Catalysed by transaldolase: LG71_11250, LG71_24960.
Step 8: D-Erythrose 4-phosphate + D-Xylulose 5-phosphate <=> D-Fructose 6-phosphate + D-Glyceraldehyde 3-phosphate. D-Fructose 6-phosphate + D-Glyceraldehyde 3-phosphate <=> D-Erythrose 4-phosphate + D-Xylulose 5-phosphate (R01067, EC 2.2.1.1). Catalysed by transketolase: LG71_08695, LG71_11245, LG71_11805, LG71_11810.
Step 9: D-Fructose 6-phosphate <=> alpha-D-Glucose 6-phosphate. alpha-D-Glucose 6-phosphate <=> D-Fructose 6-phosphate (R13199, EC 5.3.1.9). Catalysed by glucose-6-phosphate isomerase: pgi (LG71_05390).
Step 10: alpha-D-Glucose 6-phosphate <=> beta-D-Glucose 6-phosphate (R02739, EC 5.1.3.15, 5.3.1.9). Catalysed by glucose-6-phosphate 1-epimerase: LG71_18580; glucose-6-phosphate isomerase: pgi.

## Catechol meta-cleavage, catechol => acetyl-CoA / 4-methylcatechol => propanoyl-CoA (module M00569, complete in this genome)
Step 1: Catechol <=> 2-Hydroxymuconate semialdehyde. Catechol + Oxygen <=> 2-Hydroxymuconate semialdehyde (R00816, EC 1.13.11.2). Catalysed by catechol 2,3-dioxygenase: LG71_12250.
Step 2: 2-Hydroxymuconate semialdehyde <=> 2-Hydroxymuconate. 2-Hydroxymuconate semialdehyde + NAD+ + H2O <=> 2-Hydroxymuconate + NADH + H+ (R02762, EC 1.2.1.85). Catalysed by aminomuconate-semialdehyde/2-hydroxymuconate-6-semialdehyde dehydrogenase: LG71_12245.
Step 3: 2-Hydroxymuconate <=> gamma-Oxalocrotonate (R03966, EC 5.3.2.6). Catalysed by 4-oxalocrotonate tautomerase: LG71_12230, LG71_17300.
Step 4: gamma-Oxalocrotonate <=> 2-Hydroxy-2,4-pentadienoate. gamma-Oxalocrotonate <=> 2-Hydroxy-2,4-pentadienoate + CO2 (R02602, EC 4.1.1.77). Catalysed by 2-oxo-3-hexenedioate decarboxylase: LG71_12235.
Step 5: 2-Hydroxy-2,4-pentadienoate <=> 4-Hydroxy-2-oxopentanoate. 2-Hydroxy-2,4-pentadienoate + H2O <=> 4-Hydroxy-2-oxopentanoate (R02601, EC 4.2.1.80). Catalysed by 2-keto-4-pentenoate hydratase: LG71_09605; 2-oxopent-4-enoate/cis-2-oxohex-4-enoate hydratase: LG71_12240.
Step 6: 4-Hydroxy-2-oxopentanoate <=> Pyruvate + Acetaldehyde. Acetaldehyde + Pyruvate <=> 4-Hydroxy-2-oxopentanoate (R00750, EC 4.1.3.39). Catalysed by 4-hydroxy 2-oxovalerate aldolase: LG71_09595, LG71_12220.
Step 7: Acetaldehyde <=> Acetyl-CoA. Acetaldehyde + CoA + NAD+ <=> Acetyl-CoA + NADH + H+ (R00228, EC 1.2.1.10). Catalysed by aldehyde dehydrogenase: LG71_11885; acetaldehyde dehydrogenase / alcohol dehydrogenase: LG71_15130; acetaldehyde dehydrogenase: LG71_09600, LG71_12225.
Step 8: New starting compound: 4-Methylcatechol <=> 2-Hydroxy-5-methyl-cis,cis-muconic semialdehyde. 4-Methylcatechol + Oxygen <=> 2-Hydroxy-5-methyl-cis,cis-muconic semialdehyde (R05295, EC 1.13.11.2). Catalysed by catechol 2,3-dioxygenase: LG71_12250.
Step 9: 2-Hydroxy-5-methyl-cis,cis-muconic semialdehyde <=> 2-Hydroxy-5-methyl-cis,cis-muconate. 2-Hydroxy-5-methyl-cis,cis-muconic semialdehyde + NAD+ + H2O <=> 2-Hydroxy-5-methyl-cis,cis-muconate + NADH + H+ (R05353, EC 1.2.1.85). Catalysed by aminomuconate-semialdehyde/2-hydroxymuconate-6-semialdehyde dehydrogenase: LG71_12245.
Step 10: 2-Hydroxy-5-methyl-cis,cis-muconate <=> 2-Oxo-5-methyl-cis-muconate (R05389, EC 5.3.2.6). Catalysed by 4-oxalocrotonate tautomerase: LG71_12230, LG71_17300.
Step 11: 2-Oxo-5-methyl-cis-muconate <=> 2-Hydroxy-cis-hex-2,4-dienoate. 2-Oxo-5-methyl-cis-muconate <=> 2-Hydroxy-cis-hex-2,4-dienoate + CO2 (R05374, EC 4.1.1.77). Catalysed by 2-oxo-3-hexenedioate decarboxylase: LG71_12235.
Step 12: 2-Hydroxy-cis-hex-2,4-dienoate <=> 4-Hydroxy-2-oxohexanoic acid. 2-Hydroxy-cis-hex-2,4-dienoate + H2O <=> 4-Hydroxy-2-oxohexanoic acid (R05864, EC 4.2.1.132). Catalysed by 2-oxopent-4-enoate/cis-2-oxohex-4-enoate hydratase: LG71_12240.
Step 13: 4-Hydroxy-2-oxohexanoic acid <=> Pyruvate + Propanal. Reaction R05298. No gene is listed for this step.
Step 14: Propanal <=> Propanoyl-CoA. Reaction R09097. No gene is listed for this step.

## Valine/isoleucine biosynthesis, pyruvate => valine / 2-oxobutanoate => isoleucine (module M00019, complete in this genome)
Step 1: Pyruvate <=> (S)-2-Acetolactate. (S)-2-Acetolactate + CO2 <=> 2 Pyruvate (R00226, EC 2.2.1.6). Catalysed by acetolactate synthase I/II/III large subunit: LG71_00125, LG71_04030, LG71_04835, LG71_24695; acetolactate synthase I/III small subunit: LG71_04025, ilvH (LG71_24690); acetolactate synthase II small subunit: ilvM (LG71_04840).
Step 2: (S)-2-Acetolactate <=> 3-Hydroxy-3-methyl-2-oxobutanoic acid (R05071, EC 1.1.1.86). Catalysed by ketol-acid reductoisomerase: LG71_04865.
Step 3: 3-Hydroxy-3-methyl-2-oxobutanoic acid => (R)-2,3-Dihydroxy-3-methylbutanoate. (R)-2,3-Dihydroxy-3-methylbutanoate + NADP+ <=> 3-Hydroxy-3-methyl-2-oxobutanoic acid + NADPH + H+ (R04440, EC 1.1.1.86). Catalysed by ketol-acid reductoisomerase: LG71_04865.
- Alternative to steps 2-3: (S)-2-Acetolactate => (R)-2,3-Dihydroxy-3-methylbutanoate. (R)-2,3-Dihydroxy-3-methylbutanoate + NADP+ <=> (S)-2-Acetolactate + NADPH + H+ (R04439, EC 1.1.1.86). Catalysed by ketol-acid reductoisomerase: LG71_04865.
Step 4: (R)-2,3-Dihydroxy-3-methylbutanoate <=> 3-Methyl-2-oxobutanoic acid. (R)-2,3-Dihydroxy-3-methylbutanoate <=> 3-Methyl-2-oxobutanoic acid + H2O (R04441, EC 4.2.1.9). Catalysed by dihydroxy-acid dehydratase: LG71_04850.
Step 5: 3-Methyl-2-oxobutanoic acid <=> L-Valine. L-Valine + 2-Oxoglutarate <=> 3-Methyl-2-oxobutanoic acid + L-Glutamate (R01214, EC 2.6.1.42). Catalysed by branched-chain amino acid aminotransferase: LG71_04845.
Step 6: New starting compound: 2-Oxobutanoate <=> (S)-2-Aceto-2-hydroxybutanoate. Pyruvate + 2-Oxobutanoate <=> (S)-2-Aceto-2-hydroxybutanoate + CO2 (R08648, EC 2.2.1.6). Catalysed by acetolactate synthase I/II/III large subunit: LG71_00125, LG71_04030, LG71_04835, LG71_24695; acetolactate synthase I/III small subunit: LG71_04025, ilvH; acetolactate synthase II small subunit: ilvM.
Step 7: (S)-2-Aceto-2-hydroxybutanoate <=> (R)-3-Hydroxy-3-methyl-2-oxopentanoate (R05069, EC 1.1.1.86). Catalysed by ketol-acid reductoisomerase: LG71_04865.
Step 8: (R)-3-Hydroxy-3-methyl-2-oxopentanoate => (R)-2,3-Dihydroxy-3-methylpentanoate. (R)-2,3-Dihydroxy-3-methylpentanoate + NADP+ <=> (R)-3-Hydroxy-3-methyl-2-oxopentanoate + NADPH + H+ (R05068, EC 1.1.1.86). Catalysed by ketol-acid reductoisomerase: LG71_04865.
Step 9: (R)-2,3-Dihydroxy-3-methylpentanoate <=> (S)-3-Methyl-2-oxopentanoic acid. (R)-2,3-Dihydroxy-3-methylpentanoate <=> (S)-3-Methyl-2-oxopentanoic acid + H2O (R05070, EC 4.2.1.9). Catalysed by dihydroxy-acid dehydratase: LG71_04850.
Step 10: (S)-3-Methyl-2-oxopentanoic acid <=> L-Isoleucine. L-Isoleucine + 2-Oxoglutarate <=> (S)-3-Methyl-2-oxopentanoic acid + L-Glutamate (R02199, EC 2.6.1.42). Catalysed by branched-chain amino acid aminotransferase: LG71_04845.

## Heme biosynthesis, plants and bacteria, glutamate => heme (module M00121, complete in this genome)
Step 1: L-Glutamate <=> L-Glutamyl-tRNA(Glu). tRNA(Glu) + L-Glutamate + ATP <=> L-Glutamyl-tRNA(Glu) + Diphosphate + AMP (R05578, EC 6.1.1.17). Catalysed by glutamyl-tRNA synthetase: gltX (LG71_11430).
Step 2: L-Glutamyl-tRNA(Glu) <=> (S)-4-Amino-5-oxopentanoate. L-Glutamyl-tRNA(Glu) + NADPH + H+ <=> (S)-4-Amino-5-oxopentanoate + tRNA(Glu) + NADP+ (R04109, EC 1.2.1.70). Catalysed by glutamyl-tRNA reductase: hemA (LG71_14950).
Step 3: (S)-4-Amino-5-oxopentanoate <=> 5-Aminolevulinate. 5-Aminolevulinate <=> (S)-4-Amino-5-oxopentanoate (R02272, EC 5.4.3.8). Catalysed by glutamate-1-semialdehyde 2,1-aminomutase: LG71_24290.
Step 4: 5-Aminolevulinate <=> Porphobilinogen. 2 5-Aminolevulinate <=> Porphobilinogen + 2 H2O (R00036, EC 4.2.1.24). Catalysed by porphobilinogen synthase: LG71_23545.
Step 5: Porphobilinogen <=> Hydroxymethylbilane. 4 Porphobilinogen + H2O <=> Hydroxymethylbilane + 4 Ammonia (R00084, EC 2.5.1.61). Catalysed by hydroxymethylbilane synthase: hemC (LG71_05005).
Step 6: Hydroxymethylbilane <=> Uroporphyrinogen III. Hydroxymethylbilane <=> Uroporphyrinogen III + H2O (R03165, EC 4.2.1.75). Catalysed by uroporphyrinogen-III synthase: hemD (LG71_05000).
Step 7: Uroporphyrinogen III <=> Coproporphyrinogen III. Uroporphyrinogen III <=> Coproporphyrinogen III + 4 CO2 (R03197, EC 4.1.1.37). Catalysed by uroporphyrinogen decarboxylase: hemE (LG71_01805).
Step 8: Coproporphyrinogen III <=> Protoporphyrinogen IX. Coproporphyrinogen III + Oxygen <=> Protoporphyrinogen IX + 2 CO2 + 2 H2O (R03220, EC 1.3.3.3). Catalysed by coproporphyrinogen III oxidase: LG71_26125. Alternatively: Coproporphyrinogen III + 2 S-Adenosyl-L-methionine <=> Protoporphyrinogen IX + 2 CO2 + 2 L-Methionine + 2 5'-Deoxyadenosine (R06895, EC 1.3.98.3). Catalysed by oxygen-independent coproporphyrinogen III oxidase: LG71_04450.
Step 9: Protoporphyrinogen IX <=> Protoporphyrin. Protoporphyrinogen IX + 3 Quinone <=> Protoporphyrin + 3 Hydroquinone (R09489, EC 1.3.5.3). Catalysed by menaquinone-dependent protoporphyrinogen oxidase: hemG (LG71_05260).
Step 10: Protoporphyrin <=> Heme. Protoporphyrin + Fe2+ <=> Heme + 2 H+ (R00310, EC 4.98.1.1). Catalysed by protoporphyrin/coproporphyrin ferrochelatase: LG71_22860.

## Histidine biosynthesis, PRPP => histidine (module M00026, complete in this genome)
Step 1: 5-Phospho-alpha-D-ribose 1-diphosphate <=> 1-(5-Phospho-D-ribosyl)-ATP. 1-(5-Phospho-D-ribosyl)-ATP + Diphosphate <=> ATP + 5-Phospho-alpha-D-ribose 1-diphosphate (R01071, EC 2.4.2.17). Catalysed by ATP phosphoribosyltransferase: hisG (LG71_13085).
Step 2: 1-(5-Phospho-D-ribosyl)-ATP <=> Phosphoribosyl-AMP. 1-(5-Phospho-D-ribosyl)-ATP + H2O <=> Phosphoribosyl-AMP + Diphosphate (R04035, EC 3.6.1.31). Catalysed by phosphoribosyl-AMP cyclohydrolase / phosphoribosyl-ATP pyrophosphohydrolase: LG71_13050.
Step 3: Phosphoribosyl-AMP <=> 5-(5-Phospho-D-ribosylaminoformimino)-1-(5-phosphoribosyl)-imidazole-4-carboxamide. Phosphoribosyl-AMP + H2O <=> 5-(5-Phospho-D-ribosylaminoformimino)-1-(5-phosphoribosyl)-imidazole-4-carboxamide (R04037, EC 3.5.4.19). Catalysed by phosphoribosyl-AMP cyclohydrolase / phosphoribosyl-ATP pyrophosphohydrolase: LG71_13050.
Step 4: 5-(5-Phospho-D-ribosylaminoformimino)-1-(5-phosphoribosyl)-imidazole-4-carboxamide <=> N-(5'-Phospho-D-1'-ribulosylformimino)-5-amino-1-(5''-phospho-D-ribosyl)-4-imidazolecarboxamide (R04640, EC 5.3.1.16). Catalysed by phosphoribosylformimino-5-aminoimidazole carboxamide ribotide isomerase: LG71_13060.
Step 5: N-(5'-Phospho-D-1'-ribulosylformimino)-5-amino-1-(5''-phospho-D-ribosyl)-4-imidazolecarboxamide <=> D-erythro-1-(Imidazol-4-yl)glycerol 3-phosphate. N-(5'-Phospho-D-1'-ribulosylformimino)-5-amino-1-(5''-phospho-D-ribosyl)-4-imidazolecarboxamide + L-Glutamine <=> D-erythro-1-(Imidazol-4-yl)glycerol 3-phosphate + 1-(5'-Phosphoribosyl)-5-amino-4-imidazolecarboxamide + L-Glutamate (R04558, EC 4.3.2.10). Catalysed by imidazole glycerol-phosphate synthase subunit HisF: LG71_13055; imidazole glycerol-phosphate synthase subunit HisH: hisH (LG71_13065).
Step 6: D-erythro-1-(Imidazol-4-yl)glycerol 3-phosphate <=> 3-(Imidazol-4-yl)-2-oxopropyl phosphate. D-erythro-1-(Imidazol-4-yl)glycerol 3-phosphate <=> 3-(Imidazol-4-yl)-2-oxopropyl phosphate + H2O (R03457, EC 4.2.1.19). Catalysed by imidazoleglycerol-phosphate dehydratase / histidinol-phosphatase: LG71_13070.
Step 7: 3-(Imidazol-4-yl)-2-oxopropyl phosphate <=> L-Histidinol phosphate. L-Histidinol phosphate + 2-Oxoglutarate <=> 3-(Imidazol-4-yl)-2-oxopropyl phosphate + L-Glutamate (R03243, EC 2.6.1.9). Catalysed by histidinol-phosphate aminotransferase: LG71_13075.
Step 8: L-Histidinol phosphate <=> L-Histidinol. L-Histidinol phosphate + H2O <=> L-Histidinol + Orthophosphate (R03013, EC 3.1.3.15). Catalysed by imidazoleglycerol-phosphate dehydratase / histidinol-phosphatase: LG71_13070; histidinol-phosphatase (PHP family): LG71_10295.
Step 9: L-Histidinol <=> L-Histidinal. L-Histidinol + NAD+ <=> L-Histidinal + NADH + H+ (R03012, EC 1.1.1.23). Catalysed by histidinol dehydrogenase: hisD (LG71_13080).
Step 10: L-Histidinal <=> L-Histidine. L-Histidinal + H2O + NAD+ <=> L-Histidine + NADH + H+ (R01163, EC 1.1.1.23). Catalysed by histidinol dehydrogenase: hisD.

## KDO2-lipid A biosynthesis, Raetz pathway, LpxL-LpxM type (module M00060, complete in this genome)
Step 1: UDP-N-acetyl-alpha-D-glucosamine <=> UDP-3-O-(3-hydroxytetradecanoyl)-N-acetylglucosamine. (3R)-3-Hydroxytetradecanoyl-[acyl-carrier protein] + UDP-N-acetyl-alpha-D-glucosamine <=> Acyl-carrier protein + UDP-3-O-(3-hydroxytetradecanoyl)-N-acetylglucosamine (R04567, EC 2.3.1.129). Catalysed by UDP-N-acetylglucosamine acyltransferase: LG71_24170.
Step 2: UDP-3-O-(3-hydroxytetradecanoyl)-N-acetylglucosamine <=> UDP-3-O-(3-hydroxytetradecanoyl)-D-glucosamine. UDP-3-O-(3-hydroxytetradecanoyl)-N-acetylglucosamine + H2O <=> UDP-3-O-(3-hydroxytetradecanoyl)-D-glucosamine + Acetate (R04587, EC 3.5.1.108). Catalysed by UDP-3-O-[3-hydroxymyristoyl] N-acetylglucosamine deacetylase: lpxC (LG71_24605).
Step 3: UDP-3-O-(3-hydroxytetradecanoyl)-D-glucosamine <=> UDP-2,3-bis(3-hydroxytetradecanoyl)glucosamine. UDP-3-O-(3-hydroxytetradecanoyl)-D-glucosamine + (3R)-3-Hydroxytetradecanoyl-[acyl-carrier protein] <=> UDP-2,3-bis(3-hydroxytetradecanoyl)glucosamine + Acyl-carrier protein (R04550, EC 2.3.1.191). Catalysed by UDP-3-O-[3-hydroxymyristoyl] glucosamine N-acyltransferase: lpxD (LG71_24180).
Step 4: UDP-2,3-bis(3-hydroxytetradecanoyl)glucosamine <=> Lipid X. UDP-2,3-bis(3-hydroxytetradecanoyl)glucosamine + H2O <=> UMP + Lipid X (R04549, EC 3.6.1.54). Catalysed by UDP-2,3-diacylglucosamine hydrolase: LG71_22590.
Step 5: UDP-2,3-bis(3-hydroxytetradecanoyl)glucosamine + Lipid X <=> Lipid A disaccharide. UDP-2,3-bis(3-hydroxytetradecanoyl)glucosamine + Lipid X <=> UDP + Lipid A disaccharide (R04606, EC 2.4.1.182). Catalysed by lipid-A-disaccharide synthase: lpxB (LG71_24165).
Step 6: Lipid A disaccharide <=> 2,3,2'3'-Tetrakis(3-hydroxytetradecanoyl)-D-glucosaminyl-1,6-beta-D-glucosamine 1,4'-bisphosphate. ATP + Lipid A disaccharide <=> ADP + 2,3,2'3'-Tetrakis(3-hydroxytetradecanoyl)-D-glucosaminyl-1,6-beta-D-glucosamine 1,4'-bisphosphate (R04657, EC 2.7.1.130). Catalysed by tetraacyldisaccharide 4'-kinase: lpxK (LG71_19965).
Step 7: 2,3,2'3'-Tetrakis(3-hydroxytetradecanoyl)-D-glucosaminyl-1,6-beta-D-glucosamine 1,4'-bisphosphate <=> 3-Deoxy-D-manno-octulosonyl-lipid IV(A). 2,3,2'3'-Tetrakis(3-hydroxytetradecanoyl)-D-glucosaminyl-1,6-beta-D-glucosamine 1,4'-bisphosphate + CMP-3-deoxy-D-manno-octulosonate <=> 3-Deoxy-D-manno-octulosonyl-lipid IV(A) + CMP (R04658, EC 2.4.99.12). Catalysed by 3-deoxy-D-manno-octulosonic-acid transferase: LG71_03350.
Step 8: 3-Deoxy-D-manno-octulosonyl-lipid IV(A) <=> KDO2-lipid IVA. 3-Deoxy-D-manno-octulosonyl-lipid IV(A) + CMP-3-deoxy-D-manno-octulosonate <=> KDO2-lipid IVA + CMP (R05074, EC 2.4.99.13). Catalysed by 3-deoxy-D-manno-octulosonic-acid transferase: LG71_03350.
Step 9: KDO2-lipid IVA <=> Lauroyl-KDO2-lipid IV(A). Dodecanoyl-[acyl-carrier protein] + KDO2-lipid IVA <=> Lauroyl-KDO2-lipid IV(A) + Acyl-carrier protein (R05146, EC 2.3.1.241). Catalysed by Kdo2-lipid IVA lauroyltransferase/acyltransferase: LG71_18730, LG71_19100.
Step 10: Lauroyl-KDO2-lipid IV(A) <=> KDO2-lipid A. Tetradecanoyl-[acp] + Lauroyl-KDO2-lipid IV(A) <=> KDO2-lipid A + Acyl-carrier protein (R05075, EC 2.3.1.243). Catalysed by lauroyl-Kdo2-lipid IVA myristoyltransferase: LG71_14495.

## Glycolysis (Embden-Meyerhof pathway), glucose => pyruvate (module M00001, complete in this genome)
Step 1: alpha-D-Glucose <=> alpha-D-Glucose 6-phosphate. ATP + alpha-D-Glucose <=> ADP + alpha-D-Glucose 6-phosphate (R01786, EC 2.7.1.2). Catalysed by glucokinase: glk (LG71_11485).
Step 2: alpha-D-Glucose 6-phosphate <=> D-Fructose 6-phosphate. Reaction R13199 (pgi), as in step 9 of module M00004.
Step 3: D-Fructose 6-phosphate <=> D-Fructose 1,6-bisphosphate. ATP + D-Fructose 6-phosphate <=> ADP + D-Fructose 1,6-bisphosphate (R00756, EC 2.7.1.11). Catalysed by 6-phosphofructokinase 1: LG71_04645.
Step 4: D-Fructose 1,6-bisphosphate <=> Glycerone phosphate + D-Glyceraldehyde 3-phosphate (R01068, EC 4.1.2.13). Catalysed by fructose-bisphosphate aldolase, class II: LG71_08710; fructose-bisphosphate aldolase, class I: LG71_12830.
Step 5: Glycerone phosphate <=> D-Glyceraldehyde 3-phosphate. D-Glyceraldehyde 3-phosphate <=> Glycerone phosphate (R01015, EC 5.3.1.1). Catalysed by triosephosphate isomerase (TIM): LG71_03670.
Step 6: D-Glyceraldehyde 3-phosphate <=> 3-Phospho-D-glyceroyl phosphate. D-Glyceraldehyde 3-phosphate + Orthophosphate + NAD+ <=> 3-Phospho-D-glyceroyl phosphate + NADH + H+ (R01061, EC 1.2.1.12). Catalysed by glyceraldehyde 3-phosphate dehydrogenase (phosphorylating): LG71_17780, LG71_18575.
Step 7: 3-Phospho-D-glyceroyl phosphate <=> 3-Phospho-D-glycerate. ATP + 3-Phospho-D-glycerate <=> ADP + 3-Phospho-D-glyceroyl phosphate (R01512, EC 2.7.2.3). Catalysed by phosphoglycerate kinase: LG71_08705.
Step 8: 3-Phospho-D-glycerate <=> 2-Phospho-D-glycerate. 2-Phospho-D-glycerate <=> 3-Phospho-D-glycerate (R01518, EC 5.4.2.11, 5.4.2.12). Catalysed by 2,3-bisphosphoglycerate-dependent phosphoglycerate mutase: gpmA (LG71_21115); 2,3-bisphosphoglycerate-independent phosphoglycerate mutase: LG71_02285; 2,3-bisphosphoglycerate-dependent phosphoglycerate mutase: LG71_25010.
Step 9: 2-Phospho-D-glycerate <=> Phosphoenolpyruvate. 2-Phospho-D-glycerate <=> Phosphoenolpyruvate + H2O (R00658, EC 4.2.1.11). Catalysed by enolase 1/2/3: LG71_03110, eno (LG71_09445).
Step 10: Phosphoenolpyruvate <=> Pyruvate. ATP + Pyruvate <=> ADP + Phosphoenolpyruvate (R00200, EC 2.7.1.40). Catalysed by pyruvate kinase: LG71_14500, LG71_15420.

## Lysine biosynthesis, succinyl-DAP pathway, aspartate => lysine (module M00016, complete in this genome)
Step 1: L-Aspartate <=> 4-Phospho-L-aspartate. ATP + L-Aspartate <=> ADP + 4-Phospho-L-aspartate (R00480, EC 2.7.2.4). Catalysed by aspartate kinase: LG71_05385; bifunctional aspartokinase / homoserine dehydrogenase 1: thrA (LG71_24985); bifunctional aspartokinase / homoserine dehydrogenase 2: metL (LG71_04700).
Step 2: 4-Phospho-L-aspartate <=> L-Aspartate 4-semialdehyde. L-Aspartate 4-semialdehyde + Orthophosphate + NADP+ <=> 4-Phospho-L-aspartate + NADPH + H+ (R02291, EC 1.2.1.11). Catalysed by aspartate-semialdehyde dehydrogenase: LG71_01565.
Step 3: L-Aspartate 4-semialdehyde <=> (2S,4S)-4-Hydroxy-2,3,4,5-tetrahydrodipicolinate. L-Aspartate 4-semialdehyde + Pyruvate <=> (2S,4S)-4-Hydroxy-2,3,4,5-tetrahydrodipicolinate + H2O (R10147, EC 4.3.3.7). Catalysed by 4-hydroxy-tetrahydrodipicolinate synthase: LG71_00045, LG71_02125, LG71_03900, LG71_11190, LG71_25645.
Step 4: (2S,4S)-4-Hydroxy-2,3,4,5-tetrahydrodipicolinate <=> 2,3,4,5-Tetrahydrodipicolinate. 2,3,4,5-Tetrahydrodipicolinate + NAD+ + H2O <=> (2S,4S)-4-Hydroxy-2,3,4,5-tetrahydrodipicolinate + NADH + H+ (R04198, EC 1.17.1.8). Catalysed by 4-hydroxy-tetrahydrodipicolinate reductase: LG71_24855. Alternatively: 2,3,4,5-Tetrahydrodipicolinate + NADP+ + H2O <=> (2S,4S)-4-Hydroxy-2,3,4,5-tetrahydrodipicolinate + NADPH + H+ (R04199, EC 1.17.1.8). Catalysed by 4-hydroxy-tetrahydrodipicolinate reductase: LG71_24855.
Step 5: 2,3,4,5-Tetrahydrodipicolinate <=> N-Succinyl-2-L-amino-6-oxoheptanedioate. Succinyl-CoA + 2,3,4,5-Tetrahydrodipicolinate + H2O <=> CoA + N-Succinyl-2-L-amino-6-oxoheptanedioate (R04365, EC 2.3.1.117). Catalysed by 2,3,4,5-tetrahydropyridine-2,6-dicarboxylate N-succinyltransferase: dapD (LG71_24245).
Step 6: N-Succinyl-2-L-amino-6-oxoheptanedioate <=> N-Succinyl-LL-2,6-diaminoheptanedioate. N-Succinyl-LL-2,6-diaminoheptanedioate + 2-Oxoglutarate <=> N-Succinyl-2-L-amino-6-oxoheptanedioate + L-Glutamate (R04475, EC 2.6.1.17). Catalysed by acetylornithine/N-succinyldiaminopimelate aminotransferase: argD (LG71_02805).
Step 7: N-Succinyl-LL-2,6-diaminoheptanedioate <=> LL-2,6-Diaminoheptanedioate. N-Succinyl-LL-2,6-diaminoheptanedioate + H2O <=> Succinate + LL-2,6-Diaminoheptanedioate (R02734, EC 3.5.1.18). Catalysed by succinyl-diaminopimelate desuccinylase: LG71_11225.
Step 8: LL-2,6-Diaminoheptanedioate <=> meso-2,6-Diaminoheptanedioate (R02735, EC 5.1.1.7). Catalysed by diaminopimelate epimerase: dapF (LG71_05025).
Step 9: meso-2,6-Diaminoheptanedioate <=> L-Lysine. meso-2,6-Diaminoheptanedioate <=> L-Lysine + CO2 (R00451, EC 4.1.1.20). Catalysed by diaminopimelate decarboxylase: LG71_09085.

## Methionine biosynthesis, aspartate => homoserine => methionine (module M00017, complete in this genome)
Step 1: L-Aspartate <=> 4-Phospho-L-aspartate. Reaction R00480 (LG71_05385, thrA, metL), as in step 1 of module M00016.
Step 2: 4-Phospho-L-aspartate <=> L-Aspartate 4-semialdehyde. Reaction R02291 (LG71_01565), as in step 2 of module M00016.
Step 3: L-Aspartate 4-semialdehyde <=> L-Homoserine. L-Homoserine + NAD+ <=> L-Aspartate 4-semialdehyde + NADH + H+ (R01773, EC 1.1.1.3). Catalysed by bifunctional aspartokinase / homoserine dehydrogenase 1: thrA; bifunctional aspartokinase / homoserine dehydrogenase 2: metL. Alternatively: L-Homoserine + NADP+ <=> L-Aspartate 4-semialdehyde + NADPH + H+ (R01775, EC 1.1.1.3). Catalysed by bifunctional aspartokinase / homoserine dehydrogenase 1: thrA; bifunctional aspartokinase / homoserine dehydrogenase 2: metL.
Step 4: L-Homoserine <=> O-Succinyl-L-homoserine. Succinyl-CoA + L-Homoserine <=> CoA + O-Succinyl-L-homoserine (R01777, EC 2.3.1.46). Catalysed by homoserine O-succinyltransferase/O-acetyltransferase: LG71_05295.
Step 5: O-Succinyl-L-homoserine <=> L-Cystathionine. O-Succinyl-L-homoserine + L-Cysteine <=> L-Cystathionine + Succinate (R03260, EC 2.5.1.48). Catalysed by cystathionine gamma-synthase: LG71_04695.
Step 6: From the product of step 3: L-Homoserine <=> O-Phospho-L-homoserine. ATP + L-Homoserine <=> ADP + O-Phospho-L-homoserine (R01771, EC 2.7.1.39). Catalysed by homoserine kinase: LG71_24980.
Step 7: O-Phospho-L-homoserine <=> L-Cystathionine. Reaction R13363. No gene is listed for this step.
Step 8: L-Cystathionine <=> L-Homocysteine. L-Cystathionine + H2O <=> L-Homocysteine + Ammonia + Pyruvate (R01286, EC 4.4.1.13). Catalysed by cysteine-S-conjugate beta-lyase: LG71_07700; cysteine-S-conjugate beta-lyase: LG71_15785.
